5-aminoimidazole ribonucleotide biosynthesis I in Fusobacterium periodonticum
Subsystem of Generated by homology with MetaCyc database (JunGeng/Microbiota-D3), a genome-scale metabolic model of Fusobacterium periodonticum. It holds 4 reactions and 4 genes.

- 5-phospho-beta-D-ribosylamine + ATP + glycine → N1-(5-phospho-beta-D-ribosyl)glycinamide + ADP + H+ + phosphate in the system. phosphoribosylaminemdashglycine ligase;phosphoribosylglycinamidine synthetase;phosphoribosylglycinamide ligase (EC 6.3.4.13), encoded by WP_008793583.1 or WP_008793586.1.
- N1-(5-phospho-beta-D-ribosyl)glycinamide + FORMYL-THF-GLU-N ⇌ N2-formyl-N1-(5-phospho-beta-D-ribosyl)glycinamide + H+ + H4PteGlun in the system. phosphoribosylglycinamide formyltransferase (EC 2.1.2.2), encoded by WP_008793586.1.
- 2-(formamido)-N1-(5-phospho-beta-D-ribosyl)acetamidine + ATP → 5-amino-1-(5-phospho-beta-D-ribosyl)imidazole + ADP + H+ + phosphate in the system. phosphoribosylformylglycinamidine cyclo-ligase;phosphoribosylformylglycinamide cyclo-ligase;phosphoribosylaminoimidazole synthetase (EC 6.3.3.1), encoded by WP_008793586.1 or WP_008793587.1.
- 5-phospho-beta-D-ribosylamine + L-glutamate + diphosphate ⇌ L-glutamine + 5-phospho-alpha-D-ribose 1-diphosphate + H2O in the system. amidophosphoribosyltransferase;phosphoribosylpyrophosphate amidotransferase (EC 2.4.2.14), encoded by WP_008793588.1.

Genes: WP_008793583.1, WP_008793586.1, WP_008793587.1, WP_008793588.1